One subsystem of Lactobacillus_SEED_model (itsamit/BovineGut), a genome-scale metabolic model of an organism or community that the file does not name: 5 reactions and 6 genes.
The model file names no subsystems; reactions are grouped by the subsystem or pathway that their identifiers have in BiGG, VMH, KEGG or MetaCyc, so a group may be only a fragment of its pathway.

1. Lactate ferricytochrome c 2 oxidoreductase, EC 1.1.2.4
   2 Cytochrome c3+ + D-Lactate <=> Pyruvate + 2 H+ + 2 Cytochrome c2+  (cytosol_0)
   Genes: fig|6666666.1104740.peg.813

2. Lactate NAD plus oxidoreductase, EC 1.1.1.28
   NAD + D-Lactate <=> NADH + Pyruvate + H+  (cytosol_0)
   Genes: fig|6666666.1104740.peg.813 or fig|6666666.1104740.peg.813

3. (S)-Lactate:ferricytochrome-c 2-oxidoreductase, EC 1.1.2.3
   2 Cytochrome c3+ + L-Lactate <=> Pyruvate + 2 H+ + 2 Cytochrome c2+  (cytosol_0)
   Genes: fig|6666666.1104740.peg.1623 or fig|6666666.1104740.peg.2034

4. Acetyl-CoA:formate C-acetyltransferase, EC 2.3.1.54
   Acetyl-CoA + Formate <=> CoA + Pyruvate  (cytosol_0)
   Genes: fig|6666666.1104740.peg.558 or fig|6666666.1104740.peg.557

5. oxaloacetate carboxy lyase pyruvate forming, EC 1.1.1.38, 1.1.1.40, 4.1.1.112
   Oxaloacetate + H+ => CO2 + Pyruvate  (cytosol_0)
   Genes: fig|6666666.1104740.peg.1286

Genes: fig|6666666.1104740.peg.813, fig|6666666.1104740.peg.1286, fig|6666666.1104740.peg.1623, fig|6666666.1104740.peg.2034, fig|6666666.1104740.peg.558, fig|6666666.1104740.peg.557

Subsystem: Pyruvate metabolism